Cardiolipin Biosynthesis CL(a-13:0/i-13:0/i-19:0/i-13:0) (SMP0045816, PW046722)

Organism: Homo sapiens
Category: Metabolite Pathway / Disease

Description:
Cardiolipin (CL) is an important component of the inner mitochondrial membrane where it constitutes about 20% of the total lipid composition. It is essential for the optimal function of numerous enzymes that are involved in mitochondrial energy metabolism. (Wikipedia) Cardiolipin biosynthesis occurs mainly in the mitochondria, but there also exists an alternative synthesis route for CDP-diacylglycerol that takes place in the endoplasmic reticulum. This second route may supplement this pathway. All membrane-localized enzymes are coloured dark green in the image. First, dihydroxyacetone phosphate (or glycerone phosphate) from glycolysis is used by the cytosolic enzyme glycerol-3-phosphate dehydrogenase [NAD(+)] to synthesize sn-glycerol 3-phosphate. Second, the mitochondrial outer membrane enzyme glycerol-3-phosphate acyltransferase esterifies an acyl-group to the sn-1 position of sn-glycerol 3-phosphate to form 1-acyl-sn-glycerol 3-phosphate (lysophosphatidic acid or LPA). Third, the enzyme 1-acyl-sn-glycerol-3-phosphate acyltransferase converts LPA into phosphatidic acid (PA or 1,2-diacyl-sn-glycerol 3-phosphate) by esterifying an acyl-group to the sn-2 position of the glycerol backbone. PA is then transferred to the inner mitochondrial membrane to continue cardiolipin synthesis. Fourth, magnesium-dependent phosphatidate cytidylyltransferase catalyzes the conversion of PA into CDP-diacylglycerol. Fifth, CDP-diacylglycerol--glycerol-3-phosphate 3-phosphatidyltransferase synthesizes phosphatidylglycerophosphate (PGP). Sixth, phosphatidylglycerophosphatase and protein-tyrosine phosphatase dephosphorylates PGP to form phosphatidylglycerol (PG). Last, cardiolipin synthase catalyzes the synthesis of cardiolipin by transferring a phosphatidyl group from a second CDP-diacylglycerol to PG. It requires a divalent metal cation cofactor. Newly synthesized cardiolipins undergo remodeling, a process carried out by the enzyme tafazzin. A mutated tafazzin gene disrupts this post-synthetic remodeling and causes Barth syndrome (BTHS), an X-linked human disease (PMID: 16973164). BTHS patients seem to lack acyl specificity and consequently, many potential cardiolipin species can exist (PMID: 16226238).

Reactions and transport:
1. NADH + Dihydroxyacetone phosphate + Hydrogen Ion => NAD + Glycerol 3-phosphate; catalysed by Glycerol-3-phosphate dehydrogenase [NAD(+)], cytoplasmic (GPD1)
2. Anteisotridecanoyl-CoA + Glycerol 3-phosphate => Coenzyme A + LPA(a-13:0/0:0); catalysed by Glycerol-3-phosphate acyltransferase 1, mitochondrial (GPAM)
3. LPA(a-13:0/0:0) + Isotridecanoyl-CoA => Coenzyme A + PA(a-13:0/i-13:0); catalysed by 1-acyl-sn-glycerol-3-phosphate acyltransferase epsilon (AGPAT5)
4. Cytidine triphosphate + PA(a-13:0/i-13:0) => CDP-DG(a-13:0/i-13:0) + Pyrophosphate; catalysed by Phosphatidate cytidylyltransferase 2 (CDS2); EC 2.7.7.41
5. CDP-DG(a-13:0/i-13:0) + Glycerol 3-phosphate => Cytidine monophosphate + PGP(a-13:0/i-13:0); catalysed by CDP-diacylglycerol--glycerol-3-phosphate 3-phosphatidyltransferase, mitochondrial (PGS1); EC 2.7.8.5
6. PGP(a-13:0/i-13:0) + Water => PG(a-13:0/i-13:0) + Phosphate; catalysed by Phosphatidylglycerophosphatase and protein-tyrosine phosphatase 1 (PTPMT1)
7. CDP-DG(i-19:0/i-13:0) + PG(a-13:0/i-13:0) => Cytidine monophosphate + CL(a-13:0/i-13:0/i-19:0/i-13:0); catalysed by Cardiolipin synthase (CRLS1)

Linked pathways:
Glycolysis via Dihydroxyacetone phosphate

Proteins:
Phosphatidate cytidylyltransferase 2 (CDS2, O95674); Cardiolipin synthase (CRLS1, Q9UJA2); CDP-diacylglycerol--glycerol-3-phosphate 3-phosphatidyltransferase, mitochondrial (PGS1, Q32NB8); Glycerol-3-phosphate acyltransferase 1, mitochondrial (GPAM, Q9HCL2); Glycerol-3-phosphate dehydrogenase [NAD(+)], cytoplasmic (GPD1, P21695); Phosphatidylglycerophosphatase and protein-tyrosine phosphatase 1 (PTPMT1, Q8WUK0); 1-acyl-sn-glycerol-3-phosphate acyltransferase epsilon (AGPAT5, Q9NUQ2)

Metabolites:
Anteisotridecanoyl-CoA; CDP-DG(a-13:0/i-13:0); CDP-DG(i-19:0/i-13:0); CL(a-13:0/i-13:0/i-19:0/i-13:0); Coenzyme A; Cytidine monophosphate; Cytidine triphosphate; Dihydroxyacetone phosphate; Glycerol 3-phosphate; Hydrogen Ion; Isotridecanoyl-CoA; LPA(a-13:0/0:0); NAD; NADH; PA(a-13:0/i-13:0); PG(a-13:0/i-13:0); PGP(a-13:0/i-13:0); Phosphate; Pyrophosphate; Water

References:
PMID 16678169, PMID 21173190, PMID 22409430, PMID 18238778, PMID 16460752, PMID 24549054, PMID 7772607, PMID 14702039, PMID 17974005